AGORA2 Delftia acidovorans CCUG 274B: D-Arginine and D-ornithine metabolism
Organism: Delftia acidovorans CCUG 274B
3 reactions and 3 genes.

- Ornithine <-> D-ornithinium(1+) in the cytosol. Ornithine racemase, encoded by HMPREF9701_RS26425 or HMPREF9701_RS20585.
- 2,4-Diaminopentanoate + H2O + NAD+ <-> 2-Amino-4-oxopentanoate + H+ + NADH + Ammonium in the cytosol. D-threo-2,4-diaminopentanoate:NAD+ oxidoreductase (deaminating), encoded by WP_034400056.1.
- 2,4-Diaminopentanoate + H2O + NADP+ <-> 2-Amino-4-oxopentanoate + H+ + NADPH + Ammonium in the cytosol. D-threo-2,4-diaminopentanoate:NADP+ oxidoreductase(phosphorylating), encoded by WP_034400056.1.

Genes: HMPREF9701_RS26425, HMPREF9701_RS20585, WP_034400056.1